Folate biosynthesis in Porphyromonas gingivalis A7A1-28
Subsystem of 1403338.3 (emmamglass/PATHGENN), a genome-scale metabolic model of Porphyromonas gingivalis A7A1-28. It holds 16 reactions and 15 genes.
The model file names no subsystems; reactions are grouped by the subsystem or pathway that their identifiers have in BiGG, VMH, KEGG or MetaCyc, so a group may be only a fragment of its pathway.
The model names genes by KEGG entries, such as wsu:WS2117. These are probably homologs, not this organism's own genes.

1. Gtp 8,9-Hydrolase (rxn00302_c), EC 3.5.4.16
   GTP + H2O -> Formamidopyrimidine nucleoside triphosphate + H+  (cytosol)
   Genes: wsu:WS2117 or ful:C4N20_06915 or pgi:PG_0625

2. Formamidopyrimidine Nucleoside Triphosphate Amidohydrolase (rxn03419_c), EC 3.5.4.16
   H2O + Formamidopyrimidine nucleoside triphosphate <-> 2,5-Diaminopyrimidine nucleoside triphosphate + Formate + H+  (cytosol)
   Genes: wsu:WS2117 or ful:C4N20_06915 or pgi:PG_0625

3. 2,5-Diaminopyrimidine Nucleoside Triphosphate Mutase (rxn03421_c), EC 3.5.4.16
   2,5-Diaminopyrimidine nucleoside triphosphate <-> 2,5-Diamino-6-(5'-triphosphoryl-3',4'-trihydroxy-2'-oxopentyl)- amino-4-oxopyrimidine  (cytosol)
   Genes: wsu:WS2117 or ful:C4N20_06915 or pgi:PG_0625

4. 2-Amino-4-Hydroxy-6-(Erythro-1,2,3-Trihydroxypropyl) Dihydropteridine Triphosphate Hydrolase (rxn03174_c), EC 3.5.4.16
   2,5-Diamino-6-(5'-triphosphoryl-3',4'-trihydroxy-2'-oxopentyl)- amino-4-oxopyrimidine -> 7,8-Dihydroneopterin 3'-triphosphate + H2O  (cytosol)
   Genes: wsu:WS2117 or ful:C4N20_06915 or pgi:PG_0625

5. 2-Amino-4-Hydroxy-6-(Erythro-1,2,3-Trihydroxypropyl) Dihydropteridine Triphosphate Phosphohydrolase (Alkaline Optimum) (rxn03167_c), EC 3.1.3.1
   3 H2O + 7,8-Dihydroneopterin 3'-triphosphate -> Dihydroneopterin + 3 Phosphate + 2 H+  (cytosol)
   Genes: pgi:PG_0890 or llm:llmg_1854

6. Dihydroneopterin Aldolase (rxn30368_c), EC 4.1.2.25
   Dihydroneopterin <-> Glycolaldehyde + 6-hydroxymethyl dihydropterin  (cytosol)
   Genes: pgi:PG_2091

7. 2-amino-4-hydroxy-6-hydroxymethyldihydropteridine diphosphokinase (rxn30396_c), EC 2.7.6.3
   6-hydroxymethyl dihydropterin + ATP <-> 2-Amino-4-hydroxy-6-hydroxymethyl-7-8-dihydropteridinediphosphate + AMP + 2 H+  (cytosol)
   Genes: pgt:PGTDC60_0757 or pah:Poras_0931

8. (2-amino-4-hydroxy-7,8-dihydropteridin-6-yl)methyl-diphosphate:4-aminobenzoate 2-amino-4-hydroxydihydropteridine-6-methenyltransferase (rxn30380_c), EC 2.5.1.15
   ABEE + 2-Amino-4-hydroxy-6-hydroxymethyl-7-8-dihydropteridinediphosphate -> PPi + Dihydropteroate  (cytosol)
   Genes: pgi:PG_1589

9. 7,8-dihydrofolate synthetase (rxn19488_c), EC 6.3.2.12, 6.3.2.17
   Dihydropteroate + ATP + L-Glutamate -> ADP + Phosphate + H+ + Dihydrofolate  (cytosol)
   Genes: pgi:PG_0463

10. 2-Amino-4-hydroxy-6-hydroxymethyl-7,8-dihydropteridine:4- (rxn30369_c), EC 2.5.1.15
   ABEE + 6-hydroxymethyl dihydropterin <-> H2O + Dihydropteroate  (cytosol)
   Genes: pgi:PG_1589

11. 2-Amino-4-Hydroxy-6-(Erythro-1,2,3-Trihydroxypropyl) Dihydropteridine Triphosphate Lyase (rxn02986_c), EC 4.2.3.12
   7,8-Dihydroneopterin 3'-triphosphate <-> Triphosphate + 6-Pyruvoyltetrahydropterin  (cytosol)
   Genes: pgi:PG_1056

12. 7,8-Dihydroneopterin 3'-Triphosphate Acetaldehyde-Lyase (6-Carboxy-5,6,7,8-Tetrahydropterin And Triphosphate-Forming) (rxn16806_c), EC 4.1.2.50
   H2O + 7,8-Dihydroneopterin 3'-triphosphate <-> 2-amino-4-oxo-3,4,5,6,7,8-hexahydropteridine-6-carboxylate + H+ + Acetaldehyde + Triphosphate  (cytosol)
   Genes: pgi:PG_1056

13. 7-carboxy-7-carbaguanine:ammonia ligase (ADP-forming) (rxn16824_c), EC 6.3.4.20
   2-amino-4-oxo-4,7-dihydro-3H-pyrrolo[2,3-d]pyrimidine-5-carboxylate + ATP + NH3 -> 7-Cyano-7-deazaguanine + H2O + ADP + Phosphate + H+  (cytosol)
   Genes: pgi:PG_1310

14. Aminodeoxychorismate Synthase (rxn20499_c), EC 2.6.1.85
   L-Glutamine + Chorismate <-> ADC + L-Glutamate  (cytosol)
   Genes: pgn:PGN_1332

15. Aminodeoxychorismate Lyase (rxn19071_c), EC 4.1.3.38
   ADC -> Pyruvate + H+ + ABEE  (cytosol)
   Genes: pgn:PGN_1333

16. Molybdenum Cofactor Biosynthesis Protein 1 (rxn24829_c), EC 4.1.99.18
   H2O + GTP -> 8-amino-2,12,12-trihydroxy-4,4a,5a,6,9,10,11,11a,12,12a-decahydro-[1,3,2]dioxaphosphinino[4',5':5,6]pyrano[3,2-g]pteridine 2-oxide + PPi + H+  (cytosol)
   Genes: het:BBW65_04640